One subsystem of AGORA2 Salmonella enterica subsp enterica serovar Senftenberg str SS209, a genome-scale metabolic model of Salmonella enterica subsp enterica serovar Senftenberg str SS209, version 2.01: 17 reactions and 32 genes.

- ADP + beta-L-Aldose 1-phosphate <=> ADP-aldose + hydrogenphosphate in the cytosol. ADP:alpha-D-aldose-1-phosphate adenylyltransferase, encoded by WP_001092269.1.
- Amide + Water <=> R total + Ammonium in the cytosol. Amide hydrolase, encoded by WP_000800201.1 or SS209_RS07130.
- 2,3-bisphosphonato-D-glycerate(5-) + ATP + proton <=> ADP + Cyclic 2,3-bisphospho-D-glycerate + hydrogenphosphate in the cytosol. cyclic 2,3-diphosphoglycerate synthase, encoded by WP_001219244.1 or SS209_RS22275.
- L-arginine + Glyceraldehyde 3-phosphate <=> proton + L-N2-(2-Carboxyethyl)arginine + hydrogenphosphate in the cytosol. D-Glyceraldehyde 3-phosphate phosphatase, encoded by SS209_RS26420 or WP_000357288.1.
- Carbon dioxide + Water <=> proton + Bicarbonate in the cytosol. Carboxylic Acid Dissociation (EC 4.2.1.1), encoded by SS209_RS16955 or WP_000651590.1. MetaNetX MNXR2856.
- Peptidylproline-(Omega=0) <=> Peptidylproline-(Omega=180) in the cytosol. Peptidylproline Cis-Trans-Isomerase (EC 5.2.1.8), encoded by WP_000969434.1 or WP_000861341.1. Rhea 16240; KEGG R04273.
- tRNA-Containing-N7-Methylguanine + S-Adenosyl-L-homocysteine + proton <=> tRNA-Guanine + S-Adenosyl-L-methionine in the cytosol. S-Adenosyl-L-Methionine:tRNA Guanine N7-Methyltransferase; (EC 2.1.1.33), encoded by WP_000635308.1. Rhea 42711; KEGG R00600.
- N-Substituted-Aminoacyl-tRNA + Water => N-Substituted-Amino-Acid + tRNA in the cytosol. Aminoacyl-tRNA Aminoacylhydrolase (EC 3.1.1.29), encoded by SS209_RS07325. Rhea 54451; KEGG R04238.
- 2-Oxocarboxylate + proton <=> Aldehyde + Carbon dioxide in the cytosol. 2-Oxo-acid carboxy-lyase, encoded by SS209_RS27520.
- Primary alcohol + Nicotinamide adenine dinucleotide <=> Aldehyde + proton + Nicotinamide adenine dinucleotide - reduced in the cytosol. primary_alcohol:NAD+ oxidoreductase, encoded by SS209_RS28025 or WP_000864930.1 or SS209_RS11410 or SS209_RS22380 or WP_000072973.1 or SS209_RS20935 or SS209_RS23700 or WP_000152563.1.
- 2-Hydroxymethylnaphthalene + Nicotinamide adenine dinucleotide <=> 2-Naphthaldehyde + proton + Nicotinamide adenine dinucleotide - reduced in the cytosol. alcohol:NAD+ oxidoreductase, encoded by SS209_RS11410 or SS209_RS22380 or WP_000072973.1 or SS209_RS20935 or SS209_RS28025 or WP_000864930.1 or SS209_RS23700 or WP_000152563.1.
- 1-Hydroxymethylnaphthalene + Nicotinamide adenine dinucleotide <=> 1-Naphthaldehyde + proton + Nicotinamide adenine dinucleotide - reduced in the cytosol. alcohol:NAD+ oxidoreductase, encoded by SS209_RS23700 or WP_000152563.1 or SS209_RS28025 or WP_000864930.1 or SS209_RS11410 or SS209_RS22380 or WP_000072973.1 or SS209_RS20935.
- Water + Phosphate monoester <=> proton + alcohol + hydrogenphosphate in the cytosol. Orthophosphoric-monoester phosphohydrolase (alkaline optimum), encoded by WP_031606665.1 or WP_000985571.1 or WP_000217910.1.
- Nicotinamide adenine dinucleotide + Peptide diphthamide <=> proton + Nicotinamide + Peptide N-(ADP-D-ribosyl)diphthamide in the cytosol. NAD+:peptide-diphthamide N-(ADP-D-ribosyl)transferase, encoded by SS209_RS27050 or WP_000477838.1.
- [Acetyl-CoA carboxylase] phosphate + Water <=> [Acetyl-CoA carboxylase] + proton + hydrogenphosphate in the cytosol. [Acetyl-CoA carboxylase] phosphate phosphohydrolase, encoded by WP_000482224.1.
- Hydrogen peroxide + methanol => formaldehyde + 2 Water in the cytosol. Peroxidase (Multiple Substrates) (EC 1.11.1.21, 1.11.1.6, 1.11.1.7), encoded by (WP_000019116.1 or SS209_RS16605 or SS209_RS07095) or (SS209_RS07095 or WP_000244731.1). Rhea 30694; KEGG R00602; MetaNetX MNXR103159.
- Secondary alcohol + Nicotinamide adenine dinucleotide <=> proton + Ketone + Nicotinamide adenine dinucleotide - reduced in the cytosol. Secondary_alcohol:NAD+ oxidoreductase, encoded by SS209_RS28025 or WP_000864930.1 or SS209_RS11410 or SS209_RS22380 or WP_000072973.1 or SS209_RS20935 or SS209_RS23700 or WP_000152563.1.

Genes: WP_001092269.1, WP_000800201.1, SS209_RS07130, WP_001219244.1, SS209_RS22275, SS209_RS26420, WP_000357288.1, SS209_RS16955, WP_000651590.1, WP_000969434.1, WP_000861341.1, WP_000635308.1, SS209_RS07325, SS209_RS27520, SS209_RS11410, SS209_RS22380, WP_000072973.1, SS209_RS20935, SS209_RS28025, WP_000864930.1, SS209_RS23700, WP_000152563.1, WP_031606665.1, WP_000985571.1, WP_000217910.1, SS209_RS27050, WP_000477838.1, WP_000482224.1, WP_000019116.1, SS209_RS16605, SS209_RS07095, WP_000244731.1

Subsystem: Miscellaneous